One subsystem of AGORA2 Escherichia coli P0304816 3, a genome-scale metabolic model of Escherichia coli P0304816 3, version 2.01: 33 reactions and 42 genes.

1. 6-phospho-beta-glucosidase, EC 3.2.1.86
   H2O + Salicin 6-phosphate → 2-(Hydroxymethyl)phenol + D-Glucose 6-phosphate  (cytosol)
   Genes: ECP03048163_RS20455 or ECP03048163_RS16130 or ECP03048163_RS09710
   MetaNetX MNXR68225

2. alpha-D-Glucose 6-phosphate ketol-isomerase, EC 5.3.1.9
   D-Glucose 6-phosphate ⇌ beta-D-glucose 6-phosphate  (cytosol)
   Genes: ECP03048163_RS22045
   MetaNetX MNXR69084

3. beta-D-Glucose 6-phosphate ketol-isomerase, EC 5.3.1.9
   beta-D-glucose 6-phosphate ⇌ D-Fructose 6-phosphate  (cytosol)
   Genes: ECP03048163_RS22045
   MetaNetX MNXR82946

4. Phosphofructokinase, EC 2.7.1.11
   ATP + D-Fructose 6-phosphate → ADP + D-Fructose 1,6-bisphosphate + H+  (cytosol)
   Genes: 1116179.3.2088_23.peg or 1116179.3.4222_22.peg
   MetaNetX MNXR102507

5. Fructose-Bisphosphate Aldolase, EC 4.1.2.13
   D-Fructose 1,6-bisphosphate ⇌ Dihydroxyacetone phosphate + Glyceraldehyde 3-phosphate  (cytosol)
   Genes: 1116179.3.2319_4.peg or 1116179.3.3194_5.peg
   Rhea 14732; KEGG R01068; MetaNetX MNXR99459

6. Triose-Phosphate Isomerase, EC 5.3.1.1
   Dihydroxyacetone phosphate ⇌ Glyceraldehyde 3-phosphate  (cytosol)
   Genes: 1116179.3.4225_45.peg
   KEGG R01015; MetaNetX MNXR104918

7. Glyceraldehyde-3-Phosphate Dehydrogenase, EC 1.2.1.12, 1.2.1.59
   Glyceraldehyde 3-phosphate + NAD+ + phosphate ⇌ 3-Phospho-D-glyceroyl phosphate + H+ + NADH  (cytosol)
   Genes: 1116179.3.1613_11.peg
   Rhea 10303; KEGG R01061; MetaNetX MNXR100040

8. Acylphosphatase, EC 3.6.1.7
   3-Phospho-D-glyceroyl phosphate + H2O → 3-Phospho-D-glycerate + H+ + phosphate  (cytosol)
   Genes: ECP03048163_RS05330
   KEGG R01515; MetaNetX MNXR95410

9. Phosphoglycerate Kinase, EC 2.7.2.3
   3-Phospho-D-glycerate + ATP ⇌ 3-Phospho-D-glyceroyl phosphate + ADP  (cytosol)
   Genes: 1116179.3.3195_30.peg
   Rhea 14804; KEGG R01512; MetaNetX MNXR102538

10. Phosphoglycerate Mutase, EC 5.4.2.1, 5.4.2.11, 5.4.2.12
   D-Glycerate 2-phosphate ⇌ 3-Phospho-D-glycerate  (cytosol)
   Genes: 1116179.3.4867_33.peg or 1116179.3.821_33.peg
   Rhea 15904; KEGG R01518; MetaNetX MNXR102547

11. Fructose-Bisphosphatase, EC 3.1.3.11
   D-Fructose 1,6-bisphosphate + H2O → D-Fructose 6-phosphate + phosphate  (cytosol)
   Genes: 1116179.3.3204_10.peg or 1116179.3.4231_10.peg or 1116179.3.4555_8.peg
   MetaNetX MNXR99465

12. Glucose-6-Phosphate Isomerase, EC 5.3.1.9
   D-Glucose 6-phosphate ⇌ D-Fructose 6-phosphate  (cytosol)
   Genes: 1116179.3.4329_27.peg
   MetaNetX MNXR102535

13. phosphoglucomutase, EC 5.4.2.2
   beta D-Glucose 1-phosphate ⇌ beta-D-glucose 6-phosphate  (cytosol)
   Genes: ECP03048163_RS07930
   MetaNetX MNXR6562

14. Phosphoglucomutase, EC 5.4.2.2, 5.4.2.5, 5.4.2.8
   D-Glucose 1-phosphate ⇌ D-Glucose 6-phosphate  (cytosol)
   Genes: ECP03048163_RS03455
   KEGG R08639; MetaNetX MNXR102548

15. Salicin 6 phosphate glucohydrolase, EC 3.2.1.86
   H2O + Salicin 6-phosphate → 2-(Hydroxymethyl)phenol + beta-D-glucose 6-phosphate  (cytosol)
   Genes: ECP03048163_RS14755 or (ECP03048163_RS09710 or ECP03048163_RS16130 or ECP03048163_RS20455)
   MetaNetX MNXR54928

16. Arbutin 6-phosphate glucohydrolase, EC 3.2.1.86
   Arbutin 6-phosphate + H2O → D-Glucose 6-phosphate + Hydroquinone  (cytosol)
   Genes: ECP03048163_RS20455 or ECP03048163_RS16130 or ECP03048163_RS09710
   MetaNetX MNXR80352

17. Arbutin 6-phosphate glucohydrolase, EC 3.2.1.86
   Arbutin 6-phosphate + H2O → beta-D-glucose 6-phosphate + Hydroquinone  (cytosol)
   Genes: ECP03048163_RS14755 or (ECP03048163_RS16130 or ECP03048163_RS20455 or ECP03048163_RS09710)
   MetaNetX MNXR79708

18. Acetyl Coenzyme A Synthetase, EC 6.2.1.1
   Acetate + ATP + CoA → Acetyl-CoA + AMP + Diphosphate  (cytosol)
   Genes: ECP03048163_RS22285
   Rhea 23179; KEGG R00235; MetaNetX MNXR95413

19. pyruvate dehydrogenase (dihydrolipoamide) reversible, EC 2.3.1.12
   S-Acetyldihydrolipoamide + CoA ⇌ Acetyl-CoA + dihydrolipoamide  (cytosol)
   Genes: ECP03048163_RS00395
   MetaNetX MNXR55828

20. pyruvate dehydrogenase (dihydrolipoamide dehydrogenase), EC 1.8.1.4
   dihydrolipoamide + NAD+ → H+ + lipoamide + NADH  (cytosol)
   Genes: ECP03048163_RS00400 or ECP03048163_RS00400 or (ECP03048163_RS01475 or ECP03048163_RS01485)
   MetaNetX MNXR55548

21. alcohol dehydrogenase (ethanol), EC 1.1.1.1, 1.1.1.71
   Ethanol + NAD+ ⇌ Acetaldehyde + H+ + NADH  (cytosol)
   Genes: ECP03048163_RS28485 or ECP03048163_RS19735 or ECP03048163_RS07385 or ECP03048163_RS09420 or ECP03048163_RS01640
   Rhea 25293; KEGG R00754; MetaNetX MNXR95725

22. 6-phospho-beta-glucosidase, EC 3.2.1.86
   6-Phospho-beta-D-glucosyl-(1,4)-D-glucose + H2O → D-Glucose 6-phosphate + D-glucose  (cytosol)
   Genes: ECP03048163_RS09710 or ECP03048163_RS16130 or ECP03048163_RS20455
   MetaNetX MNXR93692

23. aldose 1-epimerase (glucose), reversible, EC 5.1.3.3
   beta D-glucose ⇌ D-glucose  (cytosol)
   Genes: ECP03048163_RS04195
   MetaNetX MNXR93728

24. Hexokinase (D-Glucose:ATP), EC 2.7.1.1, 2.7.1.2
   ATP + D-glucose → ADP + D-Glucose 6-phosphate + H+  (cytosol)
   Genes: ECP03048163_RS13245
   Rhea 17828; KEGG R00299; MetaNetX MNXR100612

25. Enolase, EC 4.2.1.11
   D-Glycerate 2-phosphate ⇌ H2O + Phosphoenolpyruvate  (cytosol)
   Genes: 1116179.3.2966_3.peg
   Rhea 10167; KEGG R00658; MetaNetX MNXR97932

26. Pyruvate Kinase, EC 2.7.1.40
   ADP + H+ + Phosphoenolpyruvate → ATP + Pyruvate  (cytosol)
   Genes: 1116179.3.1717_36.peg or 1116179.3.2038_36.peg
   Rhea 18160; KEGG R00200; MetaNetX MNXR103371

27. L-Lactate Dehydrogenase, EC 1.1.1.27
   L-lactate + NAD+ ⇌ H+ + NADH + Pyruvate  (cytosol)
   Genes: ECP03048163_RS19845
   Rhea 23447; KEGG R00703; MetaNetX MNXR101040

28. phosphoenolpyruvate synthase, EC 2.7.9.2
   ATP + H2O + Pyruvate → AMP + 2 H+ + Phosphoenolpyruvate + phosphate  (cytosol)
   Genes: ECP03048163_RS10560
   MetaNetX MNXR4414

29. fructose-1-phosphate kinase, EC 2.7.1.56
   ATP + D-Fructose 1-phosphate → ADP + D-Fructose 1,6-bisphosphate + H+  (cytosol)
   Genes: ECP03048163_RS12235 and unknown gene
   MetaNetX MNXR2301

30. Glucose-1-phosphatase, irreversible
   D-Glucose 1-phosphate + H2O → D-glucose + phosphate  (cytosol)
   Genes: ECP03048163_RS05865

31. glucose-1-phosphate adenylyltransferase, EC 2.7.7.27
   ATP + D-Glucose 1-phosphate + H+ → ADP alpha-D-glucoside(2-) + Diphosphate  (cytosol)
   Genes: ECP03048163_RS18880 and unknown gene
   MetaNetX MNXR33815

32. ATPD-glucose 6-phosphotransferase, EC 2.7.1.1
   ATP + beta D-glucose → ADP + beta-D-glucose 6-phosphate + H+  (cytosol)
   Genes: ECP03048163_RS13245
   MetaNetX MNXR5673

33. Phosphofructokinase, EC 2.7.1.11
   ATP + D-Tagatose 6-phosphate → ADP + H+ + D-Tagatose 1,6-biphosphate  (cytosol)
   Genes: (unknown gene and ECP03048163_RS12235) or ECP03048163_RS21490
   MetaNetX MNXR4173

Genes: ECP03048163_RS20455, ECP03048163_RS16130, ECP03048163_RS09710, ECP03048163_RS14755, ECP03048163_RS22285, ECP03048163_RS05330, ECP03048163_RS28485, ECP03048163_RS19735, ECP03048163_RS07385, ECP03048163_RS09420, ECP03048163_RS01640, 1116179.3.2966_3.peg, 1116179.3.2319_4.peg, 1116179.3.3194_5.peg, 1116179.3.3204_10.peg, 1116179.3.4231_10.peg, 1116179.3.4555_8.peg, ECP03048163_RS12235, ECP03048163_RS05865, ECP03048163_RS22045, ECP03048163_RS04195, 1116179.3.1613_11.peg, ECP03048163_RS18880, ECP03048163_RS13245, ECP03048163_RS19845, ECP03048163_RS00395, ECP03048163_RS00400, ECP03048163_RS01475, ECP03048163_RS01485, 1116179.3.2088_23.peg, 1116179.3.4222_22.peg, ECP03048163_RS21490, 1116179.3.4329_27.peg, 1116179.3.3195_30.peg, 1116179.3.4867_33.peg, 1116179.3.821_33.peg, ECP03048163_RS03455, ECP03048163_RS07930, ECP03048163_RS10560, 1116179.3.1717_36.peg, 1116179.3.2038_36.peg, 1116179.3.4225_45.peg

Subsystem: Glycolysis/gluconeogenesis